AGORA2 Bacillus thuringiensis IBL 4222: Butanoate metabolism
Organism: Bacillus thuringiensis IBL 4222
12 reactions and 18 genes.

- Acetoacetyl-CoA + Acetate <=> Acetoacetate + Acetyl-CoA in the cytosol. Acetyl-CoA:acetoacetyl-CoA transferase, reversible (EC 2.8.3.8), encoded by BTHUR0014_RS10270 and BTHUR0014_RS10265.
- (R)-3-hydroxybutyrate + NAD+ <=> Acetoacetate + H+ + NADH in the cytosol. (R)-3-Hydroxybutanoate:NAD+ oxidoreductase (EC 1.1.1.30), encoded by BTHUR0014_RS18375.
- (R)-Acetoin + CoA + NAD+ <=> Acetaldehyde + Acetyl-CoA + H+ + NADH in the cytosol. acetoin dehydrogenase complex (EC 2.3.1.190), encoded by BTHUR0014_RS12510 and BTHUR0014_RS12520 and BTHUR0014_RS12585 and BTHUR0014_RS12515.
- Acetate + Butanoyl-CoA <=> Acetyl-CoA + Butyrate in the cytosol. Acetyl-CoA:butyrate-CoA transferase, reversible (EC 2.8.3.8), encoded by BTHUR0014_RS10265 and BTHUR0014_RS10270.
- ATP + Butyrate <=> ADP + Butanoyl phosphate in the cytosol. Butyrate kinase, reversible (EC 2.7.2.7), encoded by BTHUR0014_RS19200.
- (S)-2-Acetolactate + H+ => (R)-Acetoin + CO2 in the cytosol. acetolactate decarboxylase (EC 4.1.1.5), encoded by BTHUR0014_RS04095.
- R R 2 3 Butanediol + NAD+ <=> (R)-Acetoin + H+ + NADH in the cytosol. R R butanediol dehydrogenase (EC 1.1.1.4), encoded by BTHUR0014_RS03140.
- Hydroxymethylglutaryl-CoA => Acetoacetate + Acetyl-CoA in the cytosol. Hydroxymethylglutaryl-CoA lyase (EC 4.1.3.4), encoded by BTHUR0014_RS11585.
- Acetoacetyl-CoA + H+ + NADPH => (S)-3-hydroxybutanoyl-CoA(4-) + NADP+ in the cytosol. acetoacetyl-CoA reductase reversible, encoded by BTHUR0014_RS30985.
- (S,S)-2,3-Butanediol + NAD+ <=> (S)-Acetoin + H+ + NADH in the cytosol. (S,S)-Butane-2,3-diol:NAD+ oxidoreductase (EC 1.1.1.76), encoded by BTHUR0014_RS03140.
- crotonoyl-CoA(4-) + H+ + NADH <=> Butanoyl-CoA + NAD+ in the cytosol. acyl-CoA dehydrogenase (butanoyl-CoA) (EC 1.3.8.1), encoded by BTHUR0014_RS14015 or BTHUR0014_RS30975 or BTHUR0014_RS23325 or BTHUR0014_RS10855 or BTHUR0014_RS30980.
- Butanoyl-CoA + FAD => crotonoyl-CoA(4-) + FADH2 in the cytosol. acyl-CoA dehydrogenase (butanoyl-CoA), encoded by BTHUR0014_RS11570.